Cardiolipin Biosynthesis CL(18:0/16:1(9Z)/20:4(5Z,8Z,11Z,14Z)/20:3(11Z,14Z,17Z)) (PW213989)

Organism: Homo sapiens
Category: Metabolic

Summary
Cardiolipin (CL) is an important component of the inner mitochondrial membrane where it constitutes about 20% of the total lipid composition. It is essential for the optimal function of numerous enzymes that are involved in mitochondrial energy metabolism (Wikipedia). Cardiolipin biosynthesis occurs mainly in the mitochondria, but there also exists an alternative synthesis route for CDP-diacylglycerol that takes place in the endoplasmic reticulum. This second route may supplement this pathway. All membrane-localized enzymes are coloured dark green in the image. First, dihydroxyacetone phosphate (or glycerone phosphate) from glycolysis is used by the cytosolic enzyme glycerol-3-phosphate dehydrogenase [NAD(+)] to synthesize sn-glycerol 3-phosphate. Second, the mitochondrial outer membrane enzyme glycerol-3-phosphate acyltransferase esterifies an acyl-group to the sn-1 position of sn-glycerol 3-phosphate to form 1-acyl-sn-glycerol 3-phosphate (lysophosphatidic acid or LPA). Third, the enzyme 1-acyl-sn-glycerol-3-phosphate acyltransferase converts LPA into phosphatidic acid (PA or 1,2-diacyl-sn-glycerol 3-phosphate) by esterifying an acyl-group to the sn-2 position of the glycerol backbone. PA is then transferred to the inner mitochondrial membrane to continue cardiolipin synthesis. Fourth, magnesium-dependent phosphatidate cytidylyltransferase catalyzes the conversion of PA into CDP-diacylglycerol. Fifth, CDP-diacylglycerol--glycerol-3-phosphate 3-phosphatidyltransferase synthesizes phosphatidylglycerophosphate (PGP). Sixth, phosphatidylglycerophosphatase and protein-tyrosine phosphatase dephosphorylates PGP to form phosphatidylglycerol (PG). Last, cardiolipin synthase catalyzes the synthesis of cardiolipin by transferring a phosphatidyl group from a second CDP-diacylglycerol to PG. It requires a divalent metal cation cofactor.

Proteins
Glycerol-3-phosphate dehydrogenase [NAD(+)], cytoplasmic (GPD1, P21695); 1-Acyl-sn-glycerol-3-phosphate acyltransferase epsilon (AGPAT5, Q9NUQ2); Phosphatidate cytidylyltransferase 2 (CDS2, O95674); CDP-diacylglycerol--glycerol-3-phosphate 3-phosphatidyltransferase, mitochondrial (PGS1, Q32NB8); Phosphatidylglycerophosphatase and protein-tyrosine phosphatase 1 (PTPMT1, Q8WUK0); Cardiolipin synthase (CRLS1, Q9UJA2); Glycerol-3-phosphate acyltransferase

Genes in the diagram
GPAM

Metabolites
CDP-DG(18:0/16:1(9Z)); Coenzyme A; Cytidine monophosphate; Cytidine triphosphate; Dihydroxyacetone phosphate; Glycerol 3-phosphate; Heptadecanoyl-CoA; Hydrogen Ion; LysoPA(18:0/0:0); NAD; NADH; PA(18:0/16:1(9Z)); Palmitoleyl-CoA; PG(16:0/16:0); PGP(18:0/16:1(9Z)); Phosphate; Pyrophosphate; Water

Reactions among these elements
1. Dihydroxyacetone phosphate + NADH => Glycerol 3-phosphate + NAD; enzyme: Glycerol-3-phosphate dehydrogenase [NAD(+)], cytoplasmic (GPD1)
2. LysoPA(18:0/0:0) + Palmitoleyl-CoA => PA(18:0/16:1(9Z)) + Coenzyme A; enzyme: 1-Acyl-sn-glycerol-3-phosphate acyltransferase epsilon (AGPAT5)
3. Cytidine triphosphate + PA(18:0/16:1(9Z)) => Pyrophosphate + CDP-DG(18:0/16:1(9Z)); enzyme: Phosphatidate cytidylyltransferase 2 (CDS2)
4. CDP-DG(18:0/16:1(9Z)) + Glycerol 3-phosphate => PGP(18:0/16:1(9Z)) + Cytidine monophosphate; enzyme: CDP-diacylglycerol--glycerol-3-phosphate 3-phosphatidyltransferase, mitochondrial (PGS1)

References
PMID 16678169, PMID 21173190, PMID 22409430, PMID 16460752